One subsystem of AGORA2 Streptococcus agalactiae GB00914, a genome-scale metabolic model of Streptococcus agalactiae GB00914, version 2.01: 13 reactions and 5 genes.

reaction | equation | compartment | EC | gene rule | PMID
ATP phosphoribosyltransferase | ATP + 5-Phospho-alpha-D-ribose 1-diphosphate → Diphosphate + 1-(5-Phosphoribosyl)-ATP | cytosol | 2.4.2.17 | - | -
phosphoribosyl-ATP pyrophosphatase | H2O + 1-(5-Phosphoribosyl)-ATP → H+ + Diphosphate + 1-(5-Phosphoribosyl)-AMP | cytosol | 3.6.1.31 | - | -
phosphoribosyl-AMP cyclohydrolase | H2O + 1-(5-Phosphoribosyl)-AMP → 1-(5-Phosphoribosyl)-5-[(5-phosphoribosylamino)methylideneamino]imidazole-4-carboxamide | cytosol | 3.5.4.19 | - | -
1-(5-phosphoribosyl)-5-[(5-phosphoribosylamino)methylideneamino)imidazole-4-carboxamide isomerase | 1-(5-Phosphoribosyl)-5-[(5-phosphoribosylamino)methylideneamino]imidazole-4-carboxamide ⇌ 5-[(5-phospho-1-deoxyribulos-1-ylamino)methylideneamino]-1-(5-phosphoribosyl)imidazole-4-carboxamide | cytosol | 5.3.1.16 | - | -
Imidazole-glycerol-3-phosphate synthase | L-glutamine + 5-[(5-phospho-1-deoxyribulos-1-ylamino)methylideneamino]-1-(5-phosphoribosyl)imidazole-4-carboxamide → 5-Amino-1-(5-Phospho-D-ribosyl)imidazole-4-carboxamide + D-erythro-1-(Imidazol-4-yl)glycerol 3-phosphate + L-glutamate + H+ | cytosol | 2.4.2.- | - | -
imidazoleglycerol-phosphate dehydratase | D-erythro-1-(Imidazol-4-yl)glycerol 3-phosphate → H2O + 3-(Imidazol-4-yl)-2-oxopropyl phosphate | cytosol | 4.2.1.19 | - | -
Histidinol-phosphate aminotransferase (EC 2.6.1.9) | 2-Oxoglutarate + L-Histidinol phosphate ⇌ L-glutamate + 3-(Imidazol-4-yl)-2-oxopropyl phosphate | cytosol | 2.6.1.9 | - | -
formimidoylglutamase | N-Formimidoyl-L-glutamate + H2O + H+ → Formamide + L-glutamate | cytosol | 3.5.3.8 | SAG0357_RS115430 | -
histidinol-phosphatase | H2O + L-Histidinol phosphate → L-Histidinol + phosphate | cytosol | 3.1.3.15 | - | -
histidinol dehydrogenase | H2O + L-Histidinol + 2 NAD+ → 3 H+ + L-histidine + 2 NADH | cytosol | 1.1.1.23 | - | -
Histidine Decarboxylase | H+ + L-histidine → CO2 + Histamine | cytosol | 4.1.1.22, 4.1.1.28 | WP_000019267.1 or SAG0357_RS116645 | -
Imidazole Acetaldeyde Dehydrogenase | H2O + imidazole-4-acetaldehyde + NAD+ → 2 H+ + imidazol-4-ylacetate + NADH | cytosol | 1.2.1.3 | WP_000323650.1 | -
N-Formyl-L-aspartate amidohydrolase | H2O + N-Formyl-L-aspartate ⇌ L-aspartate + Formate | cytosol | - | SAG0357_RS119215 | -

Subsystem: Histidine metabolism